bin15.mdl (vicru93/Community-scale-metabolic-modelling-in-AD): Pentose phosphate pathway
Organism: an organism or community that the file does not name
16 reactions and 34 genes.
The model file names no subsystems; reactions are grouped by the subsystem or pathway that their identifiers have in BiGG, VMH, KEGG or MetaCyc, so a group may be only a fragment of its pathway.

1. ATP:D-ribose 5-phosphotransferase, EC 2.7.1.15
   ATP + D-Ribose → ADP + H+ + ribose-5-phosphate  (cytosol)
   Genes: bin15.fa_assembly.RAST.CDS.1798 and bin15.fa_assembly.RAST.CDS.1798_mRNA

2. Sedoheptulose-7-phosphate:D-glyceraldehyde-3-phosphate glycolaldehyde transferase, EC 2.2.1.1
   Glyceraldehyde3-phosphate + Sedoheptulose7-phosphate ⇌ ribose-5-phosphate + D-Xylulose5-phosphate  (cytosol)
   Genes: (bin15.fa_assembly.RAST.CDS.1891 and bin15.fa_assembly.RAST.CDS.1891_mRNA) or (bin15.fa_assembly.RAST.CDS.1892 and bin15.fa_assembly.RAST.CDS.1892_mRNA)

3. D-Ribose 1,5-phosphomutase, EC 5.4.2.2, 5.4.2.7
   Ribose 1-phosphate ⇌ ribose-5-phosphate  (cytosol)
   Genes: bin15.fa_assembly.RAST.CDS.516_mRNA and bin15.fa_assembly.RAST.CDS.2171_mRNA and bin15.fa_assembly.RAST.CDS.2171 and bin15.fa_assembly.RAST.CDS.516

4. ATP:D-ribose-5-phosphate diphosphotransferase, EC 2.7.6.1
   ATP + ribose-5-phosphate → AMP + H+ + PRPP  (cytosol)

5. D-Ribulose-5-phosphate 3-epimerase, EC 5.1.3.1
   D-Ribulose5-phosphate ⇌ D-Xylulose5-phosphate  (cytosol)
   Genes: bin15.fa_assembly.RAST.CDS.547 and bin15.fa_assembly.RAST.CDS.2302 and bin15.fa_assembly.RAST.CDS.547_mRNA and bin15.fa_assembly.RAST.CDS.2302_mRNA

6. ATP:2-dehydro-3-deoxy-D-gluconate 6-phosphotransferase, EC 2.7.1.45, 2.7.1.178
   ATP + 2-keto-3-deoxygluconate → ADP + H+ + 2-Keto-3-deoxy-6-phosphogluconate  (cytosol)
   Genes: bin15.fa_assembly.RAST.CDS.789_mRNA and bin15.fa_assembly.RAST.CDS.789

7. 2-dehydro-3-deoxy-D-gluconate-6-phosphate D-glyceraldehyde-3-phosphate-lyase, EC 4.1.2.-, 4.1.2.14
   2-Keto-3-deoxy-6-phosphogluconate → Pyruvate + Glyceraldehyde3-phosphate  (cytosol)
   Genes: bin15.fa_assembly.RAST.CDS.792 and bin15.fa_assembly.RAST.CDS.713

8. 2-dehydro-3-deoxy-D-gluconate D-glyceraldehyde-lyase (pyruvate-forming), EC 4.1.2.-, 4.1.2.51
   2-keto-3-deoxygluconate ⇌ Pyruvate + D-Glyceraldehyde  (cytosol)
   Genes: bin15.fa_assembly.RAST.CDS.792 and bin15.fa_assembly.RAST.CDS.713

9. sedoheptulose-7-phosphate:D-glyceraldehyde-3-phosphate glyceronetransferase, EC 2.2.1.2
   Glyceraldehyde3-phosphate + Sedoheptulose7-phosphate ⇌ D-fructose-6-phosphate + D-Erythrose4-phosphate  (cytosol)
   Genes: bin15.fa_assembly.RAST.CDS.1420 and bin15.fa_assembly.RAST.CDS.1420_mRNA

10. 2-deoxy-D-ribose-5-phosphate acetaldehyde-lyase (D-glyceraldehyde-3-phosphate-forming), EC 4.1.2.4
   deoxyribose-5-phosphate ⇌ Acetaldehyde + Glyceraldehyde3-phosphate  (cytosol)
   Genes: bin15.fa_assembly.RAST.CDS.1122 and bin15.fa_assembly.RAST.CDS.1473 and bin15.fa_assembly.RAST.CDS.1122_mRNA and bin15.fa_assembly.RAST.CDS.1473_mRNA

11. ATP:(R)-glycerate 2-phosphotransferase, EC 2.7.1.31, 2.7.1.-, 2.7.1.165
   ATP + Glycerate → ADP + H+ + 2-Phospho-D-glycerate  (cytosol)
   Genes: bin15.fa_assembly.RAST.CDS.905_mRNA and bin15.fa_assembly.RAST.CDS.1458_mRNA and bin15.fa_assembly.RAST.CDS.905 and bin15.fa_assembly.RAST.CDS.1458

12. 6-Phospho-D-glucono-1,5-lactone lactonohydrolase, EC 3.1.1.31
   H2O + 6-phospho-D-glucono-1-5-lactone → H+ + 6-Phospho-D-gluconate  (cytosol)
   Genes: bin15.fa_assembly.RAST.CDS.382_mRNA and bin15.fa_assembly.RAST.CDS.382

13. 6-Phospho-D-gluconate:NADP+ 2-oxidoreductase (decarboxylating), EC 1.1.1.351, 1.1.1.44
   NADP + 6-Phospho-D-gluconate → NADPH + CO2 + D-Ribulose5-phosphate  (cytosol)
   Genes: bin15.fa_assembly.RAST.CDS.778_mRNA and bin15.fa_assembly.RAST.CDS.778

14. 2-Deoxy-D-ribose 1-phosphate 1,5-phosphomutase, EC 5.4.2.7
   deoxyribose-1-phosphate ⇌ deoxyribose-5-phosphate  (cytosol)
   Genes: bin15.fa_assembly.RAST.CDS.516_mRNA and bin15.fa_assembly.RAST.CDS.2171_mRNA and bin15.fa_assembly.RAST.CDS.2171 and bin15.fa_assembly.RAST.CDS.516

15. Deoxyribokinase, EC 2.7.1.15
   ADP + H+ + deoxyribose-5-phosphate ⇌ ATP + Thyminose  (cytosol)
   Genes: bin15.fa_assembly.RAST.CDS.1798 and bin15.fa_assembly.RAST.CDS.1798_mRNA

16. ATP:D-Gluconate 6-phosphotransferase, EC 2.7.1.12
   ATP + GLCN → ADP + H+ + 6-Phospho-D-gluconate  (cytosol)
   Genes: bin15.fa_assembly.RAST.CDS.2369_mRNA and bin15.fa_assembly.RAST.CDS.2369